Cardiolipin Biosynthesis CL(22:5(7Z,10Z,13Z,16Z,19Z)/20:3(11Z,14Z,17Z)/20:3(11Z,14Z,17Z)/16:1(9Z)) (SMP0334835)

Organism: Mus musculus
Category: Metabolite Pathway / Metabolic

Description:
Cardiolipin (CL) is an important component of the inner mitochondrial membrane where it constitutes about 20% of the total lipid composition. It is essential for the optimal function of numerous enzymes that are involved in mitochondrial energy metabolism (Wikipedia). Cardiolipin biosynthesis occurs mainly in the mitochondria, but there also exists an alternative synthesis route for CDP-diacylglycerol that takes place in the endoplasmic reticulum. This second route may supplement this pathway. All membrane-localized enzymes are coloured dark green in the image. First, dihydroxyacetone phosphate (or glycerone phosphate) from glycolysis is used by the cytosolic enzyme glycerol-3-phosphate dehydrogenase [NAD(+)] to synthesize sn-glycerol 3-phosphate. Second, the mitochondrial outer membrane enzyme glycerol-3-phosphate acyltransferase esterifies an acyl-group to the sn-1 position of sn-glycerol 3-phosphate to form 1-acyl-sn-glycerol 3-phosphate (lysophosphatidic acid or LPA). Third, the enzyme 1-acyl-sn-glycerol-3-phosphate acyltransferase converts LPA into phosphatidic acid (PA or 1,2-diacyl-sn-glycerol 3-phosphate) by esterifying an acyl-group to the sn-2 position of the glycerol backbone. PA is then transferred to the inner mitochondrial membrane to continue cardiolipin synthesis. Fourth, magnesium-dependent phosphatidate cytidylyltransferase catalyzes the conversion of PA into CDP-diacylglycerol. Fifth, CDP-diacylglycerol--glycerol-3-phosphate 3-phosphatidyltransferase synthesizes phosphatidylglycerophosphate (PGP). Sixth, phosphatidylglycerophosphatase and protein-tyrosine phosphatase dephosphorylates PGP to form phosphatidylglycerol (PG). Last, cardiolipin synthase catalyzes the synthesis of cardiolipin by transferring a phosphatidyl group from a second CDP-diacylglycerol to PG. It requires a divalent metal cation cofactor.

Proteins:
Glycerol-3-phosphate dehydrogenase [NAD(+)], cytoplasmic (Gpd1, P13707); Glycerol-3-phosphate dehydrogenase [NAD(+)], cytoplasmic (Gpd1, Q5DTS5); 1-Acyl-sn-glycerol-3-phosphate acyltransferase epsilon (Agpat5, Q9D1E8); 1-acyl-sn-glycerol-3-phosphate acyltransferase epsilon (Agpat5, Q8CGN6); Phosphatidate cytidylyltransferase 2 (Cds2, Q99L43); Phosphatidate cytidylyltransferase 2 (Cds2, Q6NSU1); CDP-diacylglycerol--glycerol-3-phosphate 3-phosphatidyltransferase, mitochondrial (Pgs1, Q8BHF7); CDP-diacylglycerol--glycerol-3-phosphate 3-phosphatidyltransferase, mitochondrial (Pgs1, Q8R4R7); Phosphatidylglycerophosphatase and protein-tyrosine phosphatase 1 (Ptpmt1, Q66GT5); Phosphatidylglycerophosphatase and protein-tyrosine phosphatase 1 (Ptpmt1, Q9D622); Glycerol-3-phosphate acyltransferase; Cardiolipin synthase

Genes in the diagram:
Gpam, Crls1

Metabolites:
Clupanodonoyl-CoA; Coenzyme A; Cytidine monophosphate; Cytidine triphosphate; Dihydroxyacetone phosphate; Eicosatrienoyl-CoA; Glycerol 3-phosphate; Hydrogen Ion; LysoPA(22:5(7Z,10Z,13Z,16Z,19Z)/0:0); NAD; NADH; PG(16:0/16:0); Phosphate; Pyrophosphate; Water

Reactions among these elements:
1. Dihydroxyacetone phosphate + NADH => Glycerol 3-phosphate + NAD; catalysed by Glycerol-3-phosphate dehydrogenase [NAD(+)], cytoplasmic (Gpd1)
2. Clupanodonoyl-CoA + Glycerol 3-phosphate => Coenzyme A + LysoPA(22:5(7Z,10Z,13Z,16Z,19Z)/0:0); catalysed by Glycerol-3-phosphate acyltransferase (Gpam)

References:
PMID 3027100, PMID 3755721, PMID 3015943, PMID 1721057, PMID 16682971, PMID 16141072